Organism: Saccharomyces cerevisiae
Category: Metabolic

## Description
The biosynthesis of cardiolipin (CL) begins in the endoplasmic reticulum. Glycerone phosphate interacts with an NADPH resulting in the release of NADP and glycerol 3-phosphate. Glycerol 3-phosphate reacts with glycerol-3-phosphate O-acyltransferase resulting in the release of 1-acyl-sn-glycerol 3-phosphate (lysophosphatidic acid or LysoPA). The resulting compound reacts with an acyl-CoA via lysophosphatidate acyltransferase, resulting in the release of a phosphatidic acid (PA or 1,2-diacyl-sn-glycerol 3-phosphate). Phosphatidic acid is transported to the mitochondrial outer membrane. Once in, it gets transported into the mitochondrial inner membrane. The phosphatidic acid reacts with cytidine triphosphate through a phosphatidate cytidyltransferase resulting in the release of a CDP-diacylglycerol (CDP-DG). The resulting compound reacts with a glycerol 3-phosphate through a CDP-diacylglycerol-glycerol-3-phosphate 3-phosphatidyltransferase resulting in the release of cytidine monophosphate and phosphatidylglycerophosphate (PGP). PGP reacts with phosphatidylglycerophosphatase GEP4 resulting in the release of phosphatidylglycerol (PG). PG reacts with a CDP-DG through a cardiolipin synthase resulting in the release of CL and cytidine monophosphate. Cardiolipin remodelling begins with the removal of an acyl chain to form 1-monolysocardiolipin (1-MLCL) via the lipase Cld1p. This is followed by the enzyme Taz1p transferring an acyl chain from a phospholipid (e.g. phosphatidylcholine) to reform cardiolipin.

## Reactions and transport
1. Hydrogen Ion + Glycerone phosphate + NADPH => NADP + Glycerol 3-phosphate
2. (2E)-Hexadecenoyl-CoA + Glycerol 3-phosphate => Coenzyme A + 1-palmitoylglycerol 3-phosphate; catalysed by Glycerol-3-phosphate O-acyltransferase (GPT2, SCT1)
3. Palmityl-CoA + 1-palmitoylglycerol 3-phosphate => Coenzyme A + PA(14:1(9Z)/18:0); catalysed by oleoyl-CoA: lysophosphatidate acyltransferase (LOA1, ALE1, TGL4, SLC1, TGL5)
4. Transport: PA(14:1(9Z)/18:0) [Mitochondrial Outer Membrane] => PA(14:1(9Z)/18:0) [Inner Membrane]; transporter: Ups1/Mdm35p heterodimer (UPS1, MDM35)
5. Transport: PA(14:1(9Z)/18:0) [Endoplasmic Reticulum] => PA(14:1(9Z)/18:0) [Mitochondrial Outer Membrane]; transporter: ERMES COMPLEX (MMM1, MDM12, MDM10, MDM34)
6. Cytidine triphosphate + Hydrogen Ion + PA(14:1(9Z)/18:0) => CDP-DG(14:1(9Z)/18:0) + Pyrophosphate; catalysed by Phosphatidate cytidylyltransferase (CDS1, TAM41); EC 2.7.7.41
7. CDP-DG(14:1(9Z)/18:0) + Glycerol 3-phosphate => Cytidine monophosphate + PGP(14:1(9Z)/18:0) + Hydrogen Ion; catalysed by CDP-diacylglycerol--glycerol-3-phosphate 3-phosphatidyltransferase (PGS1); EC 2.7.8.5
8. PGP(14:1(9Z)/18:0) + Water => PG(14:1(9Z)/18:0) + Phosphate; catalysed by Phosphatidylglycerophosphatase GEP4, mitochondrial (GEP4); EC 3.1.3.27
9. CDP-DG(18:1(9Z)/22:1(9Z)) + PG(14:1(9Z)/18:0) => Cytidine monophosphate + Hydrogen Ion + CL(14:1(9Z)/18:0/18:1(9Z)/22:1(9Z)); catalysed by Cardiolipin synthase (CMP-forming) (CRD1); EC 2.7.8.41
10. CL(14:1(9Z)/18:0/18:1(9Z)/22:1(9Z)) => CL(14:1(9Z)/18:0/18:1(9Z)/22:1(9Z)) (the change is not specified)
11. CL(14:1(9Z)/18:0/18:1(9Z)/22:1(9Z)) => 1-MLCL(0:0/16:0/16:0/16:0); catalysed by lipase Cldp1 (CENPK1137D_3078)
12. 1-MLCL(0:0/16:0/16:0/16:0) => 2-MLCL(16:0/16:0/16:0/0:0)
13. 2-MLCL(16:0/16:0/16:0/0:0) => 2-MLCL(16:0/16:0/16:0/0:0) (the change is not specified)
14. 2-MLCL(16:0/16:0/16:0/0:0) => CL(14:1(9Z)/18:0/18:1(9Z)/22:1(9Z)); catalysed by transacylase Taz1p (CENPK1137D_1833)

## Proteins
Glycerol-3-phosphate O-acyltransferase 2 (GPT2, P36148); Glycerol-3-phosphate O-acyltransferase 1 (SCT1, P32784); acyl-CoA:lyso-phospholipid acyltransferase (ALE1, Q08548); Probable 1-acyl-sn-glycerol-3-phosphate acyltransferase (SLC1, P33333); Lipase 4 (TGL4, P36165); Lysophosphatidic acid:oleoyl-CoA acyltransferase 1 (LOA1, Q06508); Lipase 5 (TGL5, Q12043); CDP-diacylglycerol--glycerol-3-phosphate 3-phosphatidyltransferase (PGS1, P25578); Phosphatidate cytidylyltransferase, mitochondrial (TAM41, P53230); Phosphatidylglycerophosphatase GEP4, mitochondrial (GEP4, P38812); Protein UPS1, mitochondrial (UPS1, Q05776); Mitochondrial distribution and morphology protein 34 (MDM34, P53083); Phosphatidate cytidylyltransferase (CDS1, P38221); Mitochondrial distribution and morphology protein 35 (MDM35, O60200); Maintenance of mitochondrial morphology protein 1 (MMM1, P41800); Mitochondrial distribution and morphology protein 10 (MDM10, P18409); Mitochondrial distribution and morphology protein 12 (MDM12, Q92328); Cardiolipin synthase (CMP-forming) (CRD1, Q07560); lipase Cldp1 (CENPK1137D_3078, N1P9W4); transacylase Taz1p (CENPK1137D_1833, N1NWI7)

## Metabolites
(2E)-Hexadecenoyl-CoA; 1-MLCL(0:0/16:0/16:0/16:0); 1-palmitoylglycerol 3-phosphate; 2-MLCL(16:0/16:0/16:0/0:0); CDP-DG(14:1(9Z)/18:0); CDP-DG(18:1(9Z)/22:1(9Z)); CL(14:1(9Z)/18:0/18:1(9Z)/22:1(9Z)); Coenzyme A; Cytidine monophosphate; Cytidine triphosphate; Glycerol 3-phosphate; Glycerone phosphate; Hydrogen Ion; NADP; NADPH; PA(14:1(9Z)/18:0); PG(14:1(9Z)/18:0); PGP(14:1(9Z)/18:0); Palmityl-CoA; Phosphate; Pyrophosphate; Water

Pathway: Cardiolipin Biosynthesis CL(14:1(9Z)/18:0/18:1(9Z)/22:1(9Z)) (SMP0010435, PW011293)